# Homologous recombination - Escherichia coli O7:K1 CE10
KEGG pathway eoc03440
Organism: Escherichia coli O7:K1 CE10 (Prokaryotes > Bacteria > Enterobacteria > Escherichia)
The steps and any description are KEGG's general ones. This genome's genes are matched to them by orthology.
Class: Genetic Information Processing > Replication and repair

Homologous recombination (HR) is essential for the accurate repair of DNA double-strand breaks (DSBs), potentially lethal lesions. HR takes place in the late S-G2 phase of the cell cycle and involves the generation of a single-stranded region of DNA, followed by strand invasion, formation of a Holliday junction, DNA synthesis using the intact strand as a template, branch migration and resolution. It is investigated that RecA/Rad51 family proteins play a central role. The breast cancer susceptibility protein Brca2 and the RecQ helicase BLM (Bloom syndrome mutated) are tumor suppressors that maintain genome integrity, at least in part, through HR.

## Genes
recJ (CE10_3331): ssDNA exonuclease, 5' --3'-specific [K07462; EC 3.1.-.-]
ssb (CE10_4773): single-stranded DNA-binding protein [K03111]
recF (CE10_4345): gap repair protein [K03629]
recO (CE10_2998): gap repair protein [K03584]
recR (CE10_0444): gap repair protein [K06187]
recA (CE10_3122): DNA strand exchange and recombination protein with protease and nuclease activity [K03553]
polA (CE10_4523): fused DNA polymerase I 5'-3' polymerase/3'-5' exonuclease/5'-3' exonuclease [K02335; EC 2.7.7.7]
ruvA (CE10_2147): component of RuvABC resolvasome, regulatory subunit [K03550]
ruvB (CE10_2146): ATP-dependent DNA helicase, component of RuvABC resolvasome [K03551; EC 5.6.2.4]
ruvC (CE10_2149): component of RuvABC resolvasome, endonuclease [K01159; EC 3.1.21.10]
recG (CE10_4211): ATP-dependent DNA helicase [K03655; EC 5.6.2.4]
recB (CE10_3247): exonuclease V (RecBCD complex), beta subunit [K03582; EC 3.1.11.5]
recC (CE10_3249): exonuclease V (RecBCD complex), gamma chain [K03583; EC 3.1.11.5]
recD (CE10_3246): exonuclease V (RecBCD complex), alpha chain [K03581; EC 3.1.11.5]
dnaE (CE10_0186): DNA polymerase III alpha subunit [K02337; EC 2.7.7.7]
dnaN (CE10_4346): DNA polymerase III, beta subunit [K02338; EC 2.7.7.7]
dnaX (CE10_0442): DNA polymerase III/DNA elongation factor III, tau and gamma subunits [K02343; EC 2.7.7.7]
holA (CE10_0638): DNA polymerase III, delta subunit [K02340; EC 2.7.7.7]
holB (CE10_1179): DNA polymerase III, delta prime subunit [K02341; EC 2.7.7.7]
dnaQ (CE10_0220): DNA polymerase III epsilon subunit [K02342; EC 2.7.7.7]
holE (CE10_2127): DNA polymerase III, theta subunit [K02345; EC 2.7.7.7]
holC (CE10_5004): DNA polymerase III, chi subunit [K02339; EC 2.7.7.7]
holD (CE10_5118): DNA polymerase III, psi subunit [K02344; EC 2.7.7.7]
priA (CE10_4605): Primosome factor n' (replication factor Y) [K04066; EC 5.6.2.4]
priC (CE10_0439): primosomal replication protein N'' [K04067]
CE10_2921: putative primosomal protein from phage [K02317]
dnaT (CE10_5106): DNA biosynthesis protein (primosomal protein I) [K02317]
